Glutathione metabolism - Campylobacter jejuni subsp. jejuni S3
KEGG pathway cjs00480
Organism: Campylobacter jejuni subsp. jejuni S3 (Prokaryotes > Bacteria > Campylobacterota > Campylobacter)
Derived from the reference map by orthology, which does not show that the pathway is active here.
Class: Metabolism > Metabolism of other amino acids

Reactions
  5-Oxoproline => L-Glutamate. ATP + 5-Oxoproline + 2 H2O <=> ADP + Orthophosphate + L-Glutamate (R00251, EC 3.5.2.9). Catalysed by 5-oxoprolinase (ATP-hydrolysing) subunit A: CJS3_1619.
  Cys-Gly => Glycine + L-Cysteine. Cys-Gly + H2O <=> L-Cysteine + Glycine (R00899, EC 3.4.11.1, 3.4.13.-). Catalysed by leucyl aminopeptidase: pepA (CJS3_0971); dipeptidase D: pepD (CJS3_1030).
  R-S-Cysteinylglycine => S-Substituted L-cysteine + Glycine. R-S-Cysteinylglycine + H2O <=> S-Substituted L-cysteine + Glycine (R04951, EC 3.4.11.1, 3.4.13.-). Catalysed by leucyl aminopeptidase: pepA; dipeptidase D: pepD.
  NADP+ => NADPH. Isocitrate + NADP+ <=> 2-Oxoglutarate + CO2 + NADPH + H+ (R00267, EC 1.1.1.42). Catalysed by isocitrate dehydrogenase: icd (CJS3_0521).
